One subsystem of AGORA2 Salmonella enterica subsp enterica serovar Poona str 2010K 2244, a genome-scale metabolic model of Salmonella enterica subsp enterica serovar Poona str 2010K 2244, version 2.01: 8 reactions and 11 genes.

1. Carnityl-CoA dehydratse, EC 4.2.1.149
   L-Carnitinyl-CoA ⇌ crotonobetainyl-CoA + H2O  (cytosol)
   Genes: WP_024155345.1 or L095_RS0122060

2. 2,3-dihydroxybenzoate adenylate synthase, EC 2.7.7.58
   2,3-Dihydroxybenzoate + ATP + H+ → (2,3-Dihydroxybenzoyl)adenylate + Diphosphate  (cytosol)
   Genes: L095_RS0120980

3. Malonate decarboxylase, EC 4.1.1.89
   Malonate + H+ → Acetate + CO2  (cytosol)
   Genes: unknown genes and WP_000679050.1 and unknown genes

4. Protein arginine iminohydrolase
   L-Arginyl-Protein + H2O + H+ ⇌ Ammonium + Protein L-citrulline  (cytosol)
   Genes: L095_RS0121340

5. NADPH protein-disulfide oxidoreductase
   NADP+ + Protein dithiol ⇌ H+ + NADPH + Protein disulfide  (cytosol)
   Genes: L095_RS0106960

6. Tricarballylate oxidase
   Ubiquinone-8 + Tricarballylate → cis-Aconitate + Ubiquinol-8  (cytosol)
   Genes: L095_RS0120540 and L095_RS0120545

7. triphosphoribosyl-dephospho-CoA synthase
   ATP + Dephospho-CoA + H+ ⇌ Adenine + 2-(5-triphosphoribosyl)-3-dephospho-CoA  (cytosol)
   Genes: WP_000706208.1 or L095_RS0112340

8. Peptide-methionine thioredoxin-disulfide S-oxidoreductase
   H2O + Peptide-L-methionine + Oxidized thioredoxin ⇌ Peptide-L-methionine (R)-S-oxide + Reduced thioredoxin  (cytosol)
   Genes: L095_RS0119005

Genes: WP_024155345.1, L095_RS0122060, L095_RS0120980, WP_000679050.1, L095_RS0121340, L095_RS0106960, L095_RS0120540, L095_RS0120545, WP_000706208.1, L095_RS0112340, L095_RS0119005

Subsystem: Others